Metabolic pathways - Mycobacterium antarcticum (part 1 of 6)
KEGG pathway myq01100
Organism: Mycobacterium antarcticum (Prokaryotes > Bacteria > Actinomycetota > Mycolicibacterium)
Derived from the reference map by orthology, which does not show that the pathway is active here.
Only part of this genome's gene assignments is listed here.
Class: Pathway map

## beta-Oxidation (module M00087, complete in this genome)
1) Palmitoyl-CoA <=> trans-Hexadec-2-enoyl-CoA. Palmitoyl-CoA + FAD <=> trans-Hexadec-2-enoyl-CoA + FADH2 (R01279, EC 1.3.8.7). Catalysed by acyl-CoA dehydrogenase: TUM20985_17000, TUM20985_39750.
2) trans-Hexadec-2-enoyl-CoA <=> (S)-3-Hydroxyhexadecanoyl-CoA. (S)-3-Hydroxyhexadecanoyl-CoA <=> trans-Hexadec-2-enoyl-CoA + H2O (R04738, EC 4.2.1.17). Catalysed by enoyl-CoA hydratase: echA8 (TUM20985_12090), TUM20985_17450, TUM20985_38000.
3) (S)-3-Hydroxyhexadecanoyl-CoA <=> 3-Oxopalmitoyl-CoA. Reaction R04737.
4) 3-Oxopalmitoyl-CoA <=> Tetradecanoyl-CoA + Acetyl-CoA. Tetradecanoyl-CoA + Acetyl-CoA <=> CoA + 3-Oxopalmitoyl-CoA (R03991, EC 2.3.1.16). Catalysed by acetyl-CoA acyltransferase: fadA (TUM20985_39710).
5) Tetradecanoyl-CoA <=> trans-Tetradec-2-enoyl-CoA. Tetradecanoyl-CoA + FAD <=> trans-Tetradec-2-enoyl-CoA + FADH2 (R03990, EC 1.3.8.7). Catalysed by acyl-CoA dehydrogenase: TUM20985_17000, TUM20985_39750.
6) trans-Tetradec-2-enoyl-CoA <=> (S)-3-Hydroxytetradecanoyl-CoA. (S)-3-Hydroxytetradecanoyl-CoA <=> trans-Tetradec-2-enoyl-CoA + H2O (R04740, EC 4.2.1.17). Catalysed by enoyl-CoA hydratase: echA8, TUM20985_17450, TUM20985_38000.
7) (S)-3-Hydroxytetradecanoyl-CoA <=> 3-Oxotetradecanoyl-CoA. Reaction R04739.
8) 3-Oxotetradecanoyl-CoA <=> Lauroyl-CoA + Acetyl-CoA. Lauroyl-CoA + Acetyl-CoA <=> CoA + 3-Oxotetradecanoyl-CoA (R03858, EC 2.3.1.16). Catalysed by acetyl-CoA acyltransferase: fadA.
9) Lauroyl-CoA <=> 2-trans-Dodecenoyl-CoA. Lauroyl-CoA + FAD <=> 2-trans-Dodecenoyl-CoA + FADH2 (R03857, EC 1.3.8.7). Catalysed by acyl-CoA dehydrogenase: TUM20985_17000, TUM20985_39750.
10) 2-trans-Dodecenoyl-CoA <=> (S)-3-Hydroxydodecanoyl-CoA. (S)-3-Hydroxydodecanoyl-CoA <=> 2-trans-Dodecenoyl-CoA + H2O (R04170, EC 4.2.1.17). Catalysed by enoyl-CoA hydratase: echA8, TUM20985_17450, TUM20985_38000.
11) (S)-3-Hydroxydodecanoyl-CoA <=> 3-Oxododecanoyl-CoA. Reaction R04741.
12) 3-Oxododecanoyl-CoA <=> Decanoyl-CoA + Acetyl-CoA. Decanoyl-CoA + Acetyl-CoA <=> CoA + 3-Oxododecanoyl-CoA (R04742, EC 2.3.1.16). Catalysed by acetyl-CoA acyltransferase: fadA.
13) Decanoyl-CoA <=> trans-Dec-2-enoyl-CoA. Decanoyl-CoA + FAD <=> trans-Dec-2-enoyl-CoA + FADH2 (R04754, EC 1.3.8.7). Catalysed by acyl-CoA dehydrogenase: TUM20985_17000, TUM20985_39750.
14) trans-Dec-2-enoyl-CoA <=> (S)-Hydroxydecanoyl-CoA. (S)-Hydroxydecanoyl-CoA <=> trans-Dec-2-enoyl-CoA + H2O (R04744, EC 4.2.1.17). Catalysed by enoyl-CoA hydratase: echA8, TUM20985_17450, TUM20985_38000.
15) (S)-Hydroxydecanoyl-CoA <=> 3-Oxodecanoyl-CoA. Reaction R04743.
16) 3-Oxodecanoyl-CoA <=> Octanoyl-CoA + Acetyl-CoA. Octanoyl-CoA + Acetyl-CoA <=> CoA + 3-Oxodecanoyl-CoA (R03778, EC 2.3.1.16). Catalysed by acetyl-CoA acyltransferase: fadA.
17) Octanoyl-CoA <=> trans-Oct-2-enoyl-CoA. Octanoyl-CoA + FAD <=> trans-Oct-2-enoyl-CoA + FADH2 (R03777, EC 1.3.8.7). Catalysed by acyl-CoA dehydrogenase: TUM20985_17000, TUM20985_39750.
18) trans-Oct-2-enoyl-CoA <=> (S)-3-Hydroxyoctanoyl-CoA. (S)-3-Hydroxyoctanoyl-CoA <=> trans-Oct-2-enoyl-CoA + H2O (R04746, EC 4.2.1.17). Catalysed by enoyl-CoA hydratase: echA8, TUM20985_17450, TUM20985_38000.
19) (S)-3-Hydroxyoctanoyl-CoA <=> 3-Oxooctanoyl-CoA. Reaction R04745.
20) 3-Oxooctanoyl-CoA <=> Hexanoyl-CoA + Acetyl-CoA. Hexanoyl-CoA + Acetyl-CoA <=> CoA + 3-Oxooctanoyl-CoA (R04747, EC 2.3.1.16). Catalysed by acetyl-CoA acyltransferase: fadA.
21) Hexanoyl-CoA <=> trans-Hex-2-enoyl-CoA. Hexanoyl-CoA + FAD <=> trans-Hex-2-enoyl-CoA + FADH2 (R04751, EC 1.3.8.1, 1.3.8.7). Catalysed by butyryl-CoA dehydrogenase: bcd2 (TUM20985_39140); acyl-CoA dehydrogenase: TUM20985_17000, TUM20985_39750.
22) trans-Hex-2-enoyl-CoA <=> (S)-Hydroxyhexanoyl-CoA. (S)-Hydroxyhexanoyl-CoA <=> trans-Hex-2-enoyl-CoA + H2O (R04749, EC 4.2.1.17). Catalysed by enoyl-CoA hydratase: echA8, TUM20985_17450, TUM20985_38000.
23) (S)-Hydroxyhexanoyl-CoA <=> 3-Oxohexanoyl-CoA. Reaction R04748.
24) 3-Oxohexanoyl-CoA <=> Butanoyl-CoA + Acetyl-CoA. Acetyl-CoA + Butanoyl-CoA <=> CoA + 3-Oxohexanoyl-CoA (R01177, EC 2.3.1.16). Catalysed by acetyl-CoA acyltransferase: fadA.
25) Butanoyl-CoA <=> Crotonoyl-CoA. Butanoyl-CoA + FAD <=> FADH2 + Crotonoyl-CoA (R01175, EC 1.3.8.1, 1.3.8.7). Catalysed by butyryl-CoA dehydrogenase: bcd2; acyl-CoA dehydrogenase: TUM20985_17000, TUM20985_39750.
26) Crotonoyl-CoA <=> (S)-3-Hydroxybutanoyl-CoA. (S)-3-Hydroxybutanoyl-CoA <=> Crotonoyl-CoA + H2O (R03026, EC 4.2.1.17). Catalysed by enoyl-CoA hydratase: echA8, TUM20985_17450, TUM20985_38000.
27) (S)-3-Hydroxybutanoyl-CoA <=> Acetoacetyl-CoA. Reaction R01975.
28) Acetoacetyl-CoA <=> Acetyl-CoA. 2 Acetyl-CoA <=> CoA + Acetoacetyl-CoA (R00238, EC 2.3.1.16). Catalysed by acetyl-CoA acyltransferase: fadA.

## De novo purine biosynthesis, PRPP + glutamine => IMP (module M00048, complete in this genome)
1) 5-Phospho-alpha-D-ribose 1-diphosphate + L-Glutamine <=> 5-Phosphoribosylamine. 5-Phosphoribosylamine + Diphosphate + L-Glutamate <=> L-Glutamine + 5-Phospho-alpha-D-ribose 1-diphosphate + H2O (R01072, EC 2.4.2.14). Catalysed by amidophosphoribosyltransferase: purF (TUM20985_08090).
2) 5-Phosphoribosylamine <=> 5'-Phosphoribosylglycinamide. ATP + 5-Phosphoribosylamine + Glycine <=> ADP + Orthophosphate + 5'-Phosphoribosylglycinamide (R04144, EC 6.3.4.13). Catalysed by phosphoribosylamine---glycine ligase: purD (TUM20985_07780).
3) 5'-Phosphoribosylglycinamide <=> 5'-Phosphoribosyl-N-formylglycinamide. 10-Formyltetrahydrofolate + 5'-Phosphoribosylglycinamide <=> Tetrahydrofolate + 5'-Phosphoribosyl-N-formylglycinamide (R04325, EC 2.1.2.2). Catalysed by phosphoribosylglycinamide formyltransferase 1: purN (TUM20985_10150).
4) 5'-Phosphoribosyl-N-formylglycinamide <=> 2-(Formamido)-N1-(5'-phosphoribosyl)acetamidine. ATP + 5'-Phosphoribosyl-N-formylglycinamide + L-Glutamine + H2O <=> ADP + Orthophosphate + 2-(Formamido)-N1-(5'-phosphoribosyl)acetamidine + L-Glutamate (R04463, EC 6.3.5.3). Catalysed by phosphoribosylformylglycinamidine synthase subunit PurS: purS (TUM20985_07970); phosphoribosylformylglycinamidine synthase subunit PurQ / glutaminase: purQ (TUM20985_07980); phosphoribosylformylglycinamidine synthase subunit PurL: purL (TUM20985_08030).
5) 2-(Formamido)-N1-(5'-phosphoribosyl)acetamidine <=> Aminoimidazole ribotide. ATP + 2-(Formamido)-N1-(5'-phosphoribosyl)acetamidine <=> ADP + Orthophosphate + Aminoimidazole ribotide (R04208, EC 6.3.3.1). Catalysed by phosphoribosylformylglycinamidine cyclo-ligase: purM (TUM20985_08120).
6) Aminoimidazole ribotide <=> 5-Carboxyamino-1-(5-phospho-D-ribosyl)imidazole. ATP + Aminoimidazole ribotide + HCO3- <=> ADP + Orthophosphate + 5-Carboxyamino-1-(5-phospho-D-ribosyl)imidazole (R07404, EC 6.3.4.18). Catalysed by 5-(carboxyamino)imidazole ribonucleotide synthase: purK (TUM20985_44080).
7) 5-Carboxyamino-1-(5-phospho-D-ribosyl)imidazole <=> 1-(5-Phospho-D-ribosyl)-5-amino-4-imidazolecarboxylate (R07405, EC 5.4.99.18). Catalysed by 5-(carboxyamino)imidazole ribonucleotide mutase: purE (TUM20985_44070).
8) 1-(5-Phospho-D-ribosyl)-5-amino-4-imidazolecarboxylate <=> 1-(5'-Phosphoribosyl)-5-amino-4-(N-succinocarboxamide)-imidazole. ATP + 1-(5-Phospho-D-ribosyl)-5-amino-4-imidazolecarboxylate + L-Aspartate <=> ADP + Orthophosphate + 1-(5'-Phosphoribosyl)-5-amino-4-(N-succinocarboxamide)-imidazole (R04591, EC 6.3.2.6). Catalysed by phosphoribosylaminoimidazole-succinocarboxamide synthase: purC (TUM20985_07890).
9) 1-(5'-Phosphoribosyl)-5-amino-4-(N-succinocarboxamide)-imidazole <=> 1-(5'-Phosphoribosyl)-5-amino-4-imidazolecarboxamide. 1-(5'-Phosphoribosyl)-5-amino-4-(N-succinocarboxamide)-imidazole <=> Fumarate + 1-(5'-Phosphoribosyl)-5-amino-4-imidazolecarboxamide (R04559, EC 4.3.2.2). Catalysed by adenylosuccinate lyase: purB (TUM20985_07850).
10) 1-(5'-Phosphoribosyl)-5-amino-4-imidazolecarboxamide <=> 1-(5'-Phosphoribosyl)-5-formamido-4-imidazolecarboxamide. 10-Formyltetrahydrofolate + 1-(5'-Phosphoribosyl)-5-amino-4-imidazolecarboxamide <=> Tetrahydrofolate + 1-(5'-Phosphoribosyl)-5-formamido-4-imidazolecarboxamide (R04560, EC 2.1.2.3). Catalysed by phosphoribosylaminoimidazolecarboxamide formyltransferase / IMP cyclohydrolase: purH (TUM20985_10160).
11) 1-(5'-Phosphoribosyl)-5-formamido-4-imidazolecarboxamide <=> IMP. IMP + H2O <=> 1-(5'-Phosphoribosyl)-5-formamido-4-imidazolecarboxamide (R01127, EC 3.5.4.10). Catalysed by phosphoribosylaminoimidazolecarboxamide formyltransferase / IMP cyclohydrolase: purH.

## Lysine biosynthesis, succinyl-DAP pathway, aspartate => lysine (module M00016, complete in this genome)
1) L-Aspartate <=> 4-Phospho-L-aspartate. ATP + L-Aspartate <=> ADP + 4-Phospho-L-aspartate (R00480, EC 2.7.2.4). Catalysed by aspartate kinase: ask (TUM20985_04550).
2) 4-Phospho-L-aspartate <=> L-Aspartate 4-semialdehyde. L-Aspartate 4-semialdehyde + Orthophosphate + NADP+ <=> 4-Phospho-L-aspartate + NADPH + H+ (R02291, EC 1.2.1.11). Catalysed by aspartate-semialdehyde dehydrogenase: asd (TUM20985_04560).
3) L-Aspartate 4-semialdehyde <=> (2S,4S)-4-Hydroxy-2,3,4,5-tetrahydrodipicolinate. L-Aspartate 4-semialdehyde + Pyruvate <=> (2S,4S)-4-Hydroxy-2,3,4,5-tetrahydrodipicolinate + H2O (R10147, EC 4.3.3.7). Catalysed by 4-hydroxy-tetrahydrodipicolinate synthase: TUM20985_38700.
4) (2S,4S)-4-Hydroxy-2,3,4,5-tetrahydrodipicolinate <=> 2,3,4,5-Tetrahydrodipicolinate. 2,3,4,5-Tetrahydrodipicolinate + NAD+ + H2O <=> (2S,4S)-4-Hydroxy-2,3,4,5-tetrahydrodipicolinate + NADH + H+ (R04198, EC 1.17.1.8). Catalysed by 4-hydroxy-tetrahydrodipicolinate reductase: dapB_5 (TUM20985_16590), dapB_8 (TUM20985_35340). Alternatively: 2,3,4,5-Tetrahydrodipicolinate + NADP+ + H2O <=> (2S,4S)-4-Hydroxy-2,3,4,5-tetrahydrodipicolinate + NADPH + H+ (R04199, EC 1.17.1.8). Catalysed by 4-hydroxy-tetrahydrodipicolinate reductase: dapB_5, dapB_8.
5) 2,3,4,5-Tetrahydrodipicolinate <=> N-Succinyl-2-L-amino-6-oxoheptanedioate. Succinyl-CoA + 2,3,4,5-Tetrahydrodipicolinate + H2O <=> CoA + N-Succinyl-2-L-amino-6-oxoheptanedioate (R04365, EC 2.3.1.117). Catalysed by 2,3,4,5-tetrahydropyridine-2,6-dicarboxylate N-succinyltransferase: dapD (TUM20985_13460).
6) N-Succinyl-2-L-amino-6-oxoheptanedioate <=> N-Succinyl-LL-2,6-diaminoheptanedioate. N-Succinyl-LL-2,6-diaminoheptanedioate + 2-Oxoglutarate <=> N-Succinyl-2-L-amino-6-oxoheptanedioate + L-Glutamate (R04475, EC 2.6.1.17). Catalysed by acetylornithine/N-succinyldiaminopimelate aminotransferase: argD (TUM20985_29620).
7) N-Succinyl-LL-2,6-diaminoheptanedioate <=> LL-2,6-Diaminoheptanedioate. N-Succinyl-LL-2,6-diaminoheptanedioate + H2O <=> Succinate + LL-2,6-Diaminoheptanedioate (R02734, EC 3.5.1.18). Catalysed by succinyl-diaminopimelate desuccinylase: dapE (TUM20985_13470).
8) LL-2,6-Diaminoheptanedioate <=> meso-2,6-Diaminoheptanedioate (R02735, EC 5.1.1.7). Catalysed by diaminopimelate epimerase: dapF (TUM20985_34930).
9) meso-2,6-Diaminoheptanedioate <=> L-Lysine. meso-2,6-Diaminoheptanedioate <=> L-Lysine + CO2 (R00451, EC 4.1.1.20). Catalysed by diaminopimelate decarboxylase: lysA_1 (TUM20985_14930), lysA_2 (TUM20985_37940).

## Valine/isoleucine biosynthesis, pyruvate => valine / 2-oxobutanoate => isoleucine (module M00019, complete in this genome)
1) Pyruvate <=> (S)-2-Acetolactate. (S)-2-Acetolactate + CO2 <=> 2 Pyruvate (R00226, EC 2.2.1.6). Catalysed by acetolactate synthase I/III small subunit: ilvH (TUM20985_37570).
2) (S)-2-Acetolactate <=> 3-Hydroxy-3-methyl-2-oxobutanoic acid (R05071, EC 1.1.1.86). Catalysed by ketol-acid reductoisomerase: ilvC (TUM20985_37560).
3) 3-Hydroxy-3-methyl-2-oxobutanoic acid => (R)-2,3-Dihydroxy-3-methylbutanoate. (R)-2,3-Dihydroxy-3-methylbutanoate + NADP+ <=> 3-Hydroxy-3-methyl-2-oxobutanoic acid + NADPH + H+ (R04440, EC 1.1.1.86). Catalysed by ketol-acid reductoisomerase: ilvC.
- Alternative to steps 2-3: (S)-2-Acetolactate => (R)-2,3-Dihydroxy-3-methylbutanoate. (R)-2,3-Dihydroxy-3-methylbutanoate + NADP+ <=> (S)-2-Acetolactate + NADPH + H+ (R04439, EC 1.1.1.86). Catalysed by ketol-acid reductoisomerase: ilvC.
4) (R)-2,3-Dihydroxy-3-methylbutanoate <=> 3-Methyl-2-oxobutanoic acid. (R)-2,3-Dihydroxy-3-methylbutanoate <=> 3-Methyl-2-oxobutanoic acid + H2O (R04441, EC 4.2.1.9). Catalysed by dihydroxy-acid dehydratase: ilvD (TUM20985_54470).
5) 3-Methyl-2-oxobutanoic acid <=> L-Valine. Reaction R01214.
6) New starting compound: 2-Oxobutanoate <=> (S)-2-Aceto-2-hydroxybutanoate. Pyruvate + 2-Oxobutanoate <=> (S)-2-Aceto-2-hydroxybutanoate + CO2 (R08648, EC 2.2.1.6). Catalysed by acetolactate synthase I/III small subunit: ilvH.
7) (S)-2-Aceto-2-hydroxybutanoate <=> (R)-3-Hydroxy-3-methyl-2-oxopentanoate (R05069, EC 1.1.1.86). Catalysed by ketol-acid reductoisomerase: ilvC.
8) (R)-3-Hydroxy-3-methyl-2-oxopentanoate => (R)-2,3-Dihydroxy-3-methylpentanoate. (R)-2,3-Dihydroxy-3-methylpentanoate + NADP+ <=> (R)-3-Hydroxy-3-methyl-2-oxopentanoate + NADPH + H+ (R05068, EC 1.1.1.86). Catalysed by ketol-acid reductoisomerase: ilvC.
9) (R)-2,3-Dihydroxy-3-methylpentanoate <=> (S)-3-Methyl-2-oxopentanoic acid. (R)-2,3-Dihydroxy-3-methylpentanoate <=> (S)-3-Methyl-2-oxopentanoic acid + H2O (R05070, EC 4.2.1.9). Catalysed by dihydroxy-acid dehydratase: ilvD.
10) (S)-3-Methyl-2-oxopentanoic acid <=> L-Isoleucine. Reaction R02199.

## Cobalamin biosynthesis, cobyrinate a,c-diamide => cobalamin (module M00122, complete in this genome)
1) Cob(II)yrinate a,c diamide <=> Adenosyl cobyrinate a,c diamide. 2 ATP + 2 Cob(II)yrinate a,c diamide + [Reduced NADPH---hemoprotein reductase] <=> 2 Triphosphate + 2 Adenosyl cobyrinate a,c diamide + [Oxidized NADPH---hemoprotein reductase] (R12184, EC 2.5.1.17). Catalysed by cob(I)alamin adenosyltransferase: cobO (TUM20985_35930).
2) Adenosyl cobyrinate a,c diamide <=> Adenosyl cobyrinate hexaamide. Adenosyl cobyrinate a,c diamide + 4 L-Glutamine + 4 ATP + 4 H2O <=> Adenosyl cobyrinate hexaamide + 4 L-Glutamate + 4 Orthophosphate + 4 ADP (R05225, EC 6.3.5.10). Catalysed by adenosylcobyric acid synthase: cobQ (TUM20985_36130).
3) Adenosyl cobyrinate hexaamide <=> Adenosyl cobinamide. ATP + Adenosyl cobyrinate hexaamide + (R)-1-Aminopropan-2-ol <=> ADP + Orthophosphate + Adenosyl cobinamide (R07302, EC 6.3.1.10). Catalysed by adenosylcobinamide-phosphate synthase: cobD (TUM20985_21570).
4) Adenosyl cobinamide <=> Adenosyl cobinamide phosphate. Adenosyl cobinamide + ATP <=> Adenosyl cobinamide phosphate + ADP (R05221, EC 2.7.1.156). Catalysed by adenosylcobinamide kinase / adenosylcobinamide-phosphate guanylyltransferase: cobU (TUM20985_21990). Alternatively: Adenosyl cobinamide + GTP <=> Adenosyl cobinamide phosphate + GDP (R06558, EC 2.7.1.156). Catalysed by adenosylcobinamide kinase / adenosylcobinamide-phosphate guanylyltransferase: cobU.
- Alternative to steps 3-4: Adenosyl cobyrinate hexaamide <=> Adenosyl cobinamide phosphate. Adenosyl cobyrinate hexaamide + D-1-Aminopropan-2-ol O-phosphate + ATP <=> Adenosyl cobinamide phosphate + ADP + Orthophosphate (R06529, EC 6.3.1.10). Catalysed by adenosylcobinamide-phosphate synthase: cobD.
5) Adenosyl cobinamide phosphate <=> Adenosine-GDP-cobinamide. Adenosyl cobinamide phosphate + GTP <=> Adenosine-GDP-cobinamide + Diphosphate (R05222, EC 2.7.7.62). Catalysed by adenosylcobinamide kinase / adenosylcobinamide-phosphate guanylyltransferase: cobU.
6) New starting compound: Dimethylbenzimidazole <=> N1-(5-Phospho-alpha-D-ribosyl)-5,6-dimethylbenzimidazole. Nicotinate D-ribonucleotide + Dimethylbenzimidazole <=> Nicotinate + N1-(5-Phospho-alpha-D-ribosyl)-5,6-dimethylbenzimidazole + H+ (R04148, EC 2.4.2.21). Catalysed by nicotinate-nucleotide--dimethylbenzimidazole phosphoribosyltransferase: cobT (TUM20985_21980).
7) N1-(5-Phospho-alpha-D-ribosyl)-5,6-dimethylbenzimidazole <=> alpha-Ribazole. Reaction R04594.
8) Adenosine-GDP-cobinamide + alpha-Ribazole <=> Cobamide coenzyme. Cobamide coenzyme + GMP <=> Adenosine-GDP-cobinamide + alpha-Ribazole (R05223, EC 2.7.8.26). Catalysed by adenosylcobinamide-GDP ribazoletransferase: cobS (TUM20985_21970).

## Histidine biosynthesis, PRPP => histidine (module M00026, complete in this genome)
1) 5-Phospho-alpha-D-ribose 1-diphosphate <=> 1-(5-Phospho-D-ribosyl)-ATP. 1-(5-Phospho-D-ribosyl)-ATP + Diphosphate <=> ATP + 5-Phospho-alpha-D-ribose 1-diphosphate (R01071, EC 2.4.2.17). Catalysed by ATP phosphoribosyltransferase: hisG (TUM20985_22970).
2) 1-(5-Phospho-D-ribosyl)-ATP <=> Phosphoribosyl-AMP. 1-(5-Phospho-D-ribosyl)-ATP + H2O <=> Phosphoribosyl-AMP + Diphosphate (R04035, EC 3.6.1.31). Catalysed by phosphoribosyl-ATP pyrophosphohydrolase: hisE (TUM20985_22960).
3) Phosphoribosyl-AMP <=> 5-(5-Phospho-D-ribosylaminoformimino)-1-(5-phosphoribosyl)-imidazole-4-carboxamide. Phosphoribosyl-AMP + H2O <=> 5-(5-Phospho-D-ribosylaminoformimino)-1-(5-phosphoribosyl)-imidazole-4-carboxamide (R04037, EC 3.5.4.19). Catalysed by phosphoribosyl-AMP cyclohydrolase: hisI (TUM20985_30580).
4) 5-(5-Phospho-D-ribosylaminoformimino)-1-(5-phosphoribosyl)-imidazole-4-carboxamide <=> N-(5'-Phospho-D-1'-ribulosylformimino)-5-amino-1-(5''-phospho-D-ribosyl)-4-imidazolecarboxamide (R04640, EC 5.3.1.16). Catalysed by phosphoribosyl isomerase A: priA_1 (TUM20985_30610).
5) N-(5'-Phospho-D-1'-ribulosylformimino)-5-amino-1-(5''-phospho-D-ribosyl)-4-imidazolecarboxamide <=> D-erythro-1-(Imidazol-4-yl)glycerol 3-phosphate. N-(5'-Phospho-D-1'-ribulosylformimino)-5-amino-1-(5''-phospho-D-ribosyl)-4-imidazolecarboxamide + L-Glutamine <=> D-erythro-1-(Imidazol-4-yl)glycerol 3-phosphate + 1-(5'-Phosphoribosyl)-5-amino-4-imidazolecarboxamide + L-Glutamate (R04558, EC 4.3.2.10). Catalysed by imidazole glycerol-phosphate synthase subunit HisF: hisF (TUM20985_30590); imidazole glycerol-phosphate synthase subunit HisH: hisH (TUM20985_30620).
6) D-erythro-1-(Imidazol-4-yl)glycerol 3-phosphate <=> 3-(Imidazol-4-yl)-2-oxopropyl phosphate. Reaction R03457.
7) 3-(Imidazol-4-yl)-2-oxopropyl phosphate <=> L-Histidinol phosphate. L-Histidinol phosphate + 2-Oxoglutarate <=> 3-(Imidazol-4-yl)-2-oxopropyl phosphate + L-Glutamate (R03243, EC 2.6.1.9). Catalysed by histidinol-phosphate aminotransferase: pat (TUM20985_03530), hisC_1 (TUM20985_07020), hisC_2 (TUM20985_30640).
8) L-Histidinol phosphate <=> L-Histidinol. Reaction R03013.
9) L-Histidinol <=> L-Histidinal. L-Histidinol + NAD+ <=> L-Histidinal + NADH + H+ (R03012, EC 1.1.1.23). Catalysed by histidinol dehydrogenase: hisD (TUM20985_30650).
10) L-Histidinal <=> L-Histidine. L-Histidinal + H2O + NAD+ <=> L-Histidine + NADH + H+ (R01163, EC 1.1.1.23). Catalysed by histidinol dehydrogenase: hisD.

## Gluconeogenesis, oxaloacetate => fructose-6P (module M00003, complete in this genome)
1) Oxaloacetate <=> Phosphoenolpyruvate. GTP + Oxaloacetate <=> GDP + Phosphoenolpyruvate + CO2 (R00431, EC 4.1.1.32). Catalysed by phosphoenolpyruvate carboxykinase (GTP): pckG (TUM20985_54250). Alternatively: ITP + Oxaloacetate <=> IDP + Phosphoenolpyruvate + CO2 (R00726, EC 4.1.1.32). Catalysed by phosphoenolpyruvate carboxykinase (GTP): pckG.
2) Phosphoenolpyruvate <=> 2-Phospho-D-glycerate. 2-Phospho-D-glycerate <=> Phosphoenolpyruvate + H2O (R00658, EC 4.2.1.11). Catalysed by enolase 1/2/3: eno (TUM20985_11440).
3) 2-Phospho-D-glycerate <=> 3-Phospho-D-glycerate (R01518, EC 5.4.2.11). Catalysed by 2,3-bisphosphoglycerate-dependent phosphoglycerate mutase: gpmA (TUM20985_50540).
4) 3-Phospho-D-glycerate <=> 3-Phospho-D-glyceroyl phosphate. ATP + 3-Phospho-D-glycerate <=> ADP + 3-Phospho-D-glyceroyl phosphate (R01512, EC 2.7.2.3). Catalysed by phosphoglycerate kinase: pgk (TUM20985_31750).
5) 3-Phospho-D-glyceroyl phosphate <=> D-Glyceraldehyde 3-phosphate. D-Glyceraldehyde 3-phosphate + Orthophosphate + NAD+ <=> 3-Phospho-D-glyceroyl phosphate + NADH + H+ (R01061, EC 1.2.1.12). Catalysed by glyceraldehyde 3-phosphate dehydrogenase (phosphorylating): TUM20985_41090.
6) D-Glyceraldehyde 3-phosphate <=> Glycerone phosphate (R01015, EC 5.3.1.1). Catalysed by triosephosphate isomerase (TIM): tpiA (TUM20985_31740).
7) Glycerone phosphate + D-Glyceraldehyde 3-phosphate <=> D-Fructose 1,6-bisphosphate. Reaction R01068.
8) D-Fructose 1,6-bisphosphate <=> D-Fructose 6-phosphate. D-Fructose 1,6-bisphosphate + H2O <=> D-Fructose 6-phosphate + Orthophosphate (R00762, EC 3.1.3.11). Catalysed by fructose-1,6-bisphosphatase II: glpX (TUM20985_12450).

## Glycolysis (Embden-Meyerhof pathway), glucose => pyruvate (module M00001, complete in this genome)
1) alpha-D-Glucose <=> alpha-D-Glucose 6-phosphate. Reaction R01786 or R02189 or R09085.
2) alpha-D-Glucose 6-phosphate <=> D-Fructose 6-phosphate (R13199, EC 5.3.1.9). Catalysed by glucose-6-phosphate isomerase: pgi (TUM20985_09970).
3) D-Fructose 6-phosphate <=> D-Fructose 1,6-bisphosphate. ATP + D-Fructose 6-phosphate <=> ADP + D-Fructose 1,6-bisphosphate (R00756, EC 2.7.1.11). Catalysed by ATP-dependent phosphofructokinase / diphosphate-dependent phosphofructokinase: pfkA (TUM20985_37640).
4) D-Fructose 1,6-bisphosphate <=> Glycerone phosphate + D-Glyceraldehyde 3-phosphate. Reaction R01068.
5) Glycerone phosphate <=> D-Glyceraldehyde 3-phosphate. Reaction R01015 (tpiA), as in step 6 of module M00003.
6) D-Glyceraldehyde 3-phosphate <=> 3-Phospho-D-glyceroyl phosphate. Reaction R01061 (TUM20985_41090), as in step 5 of module M00003.
7) 3-Phospho-D-glyceroyl phosphate <=> 3-Phospho-D-glycerate. Reaction R01512 (pgk), as in step 4 of module M00003.
8) 3-Phospho-D-glycerate <=> 2-Phospho-D-glycerate. Reaction R01518 (gpmA), as in step 3 of module M00003.
9) 2-Phospho-D-glycerate <=> Phosphoenolpyruvate. Reaction R00658 (eno), as in step 2 of module M00003.
10) Phosphoenolpyruvate <=> Pyruvate. ATP + Pyruvate <=> ADP + Phosphoenolpyruvate (R00200, EC 2.7.1.40). Catalysed by pyruvate kinase: TUM20985_19990.

## Citrate cycle, second carbon oxidation, 2-oxoglutarate => oxaloacetate (module M00011, complete in this genome)
1) 2-Oxoglutarate + Enzyme N6-(lipoyl)lysine => [Dihydrolipoyllysine-residue succinyltransferase] S-succinyldihydrolipoyllysine. 2-Oxoglutarate + Thiamin diphosphate <=> 3-Carboxy-1-hydroxypropyl-ThPP + CO2 (R00621, EC 1.2.4.2). Catalysed by multifunctional 2-oxoglutarate metabolism enzyme: kgd (TUM20985_13970). Then: 3-Carboxy-1-hydroxypropyl-ThPP + Enzyme N6-(lipoyl)lysine <=> [Dihydrolipoyllysine-residue succinyltransferase] S-succinyldihydrolipoyllysine + Thiamin diphosphate (R03316, EC 1.2.4.2). Catalysed by multifunctional 2-oxoglutarate metabolism enzyme: kgd. Alternatively: 2-Oxoglutarate + Enzyme N6-(lipoyl)lysine <=> [Dihydrolipoyllysine-residue succinyltransferase] S-succinyldihydrolipoyllysine + CO2 (R01700, EC 1.2.4.2). Catalysed by multifunctional 2-oxoglutarate metabolism enzyme: kgd.
2) [Dihydrolipoyllysine-residue succinyltransferase] S-succinyldihydrolipoyllysine => Succinyl-CoA + Enzyme N6-(dihydrolipoyl)lysine. Succinyl-CoA + Enzyme N6-(dihydrolipoyl)lysine <=> CoA + [Dihydrolipoyllysine-residue succinyltransferase] S-succinyldihydrolipoyllysine (R02570, EC 2.3.1.61). Catalysed by multifunctional 2-oxoglutarate metabolism enzyme: kgd.
3) Enzyme N6-(dihydrolipoyl)lysine <=> Enzyme N6-(lipoyl)lysine. Enzyme N6-(dihydrolipoyl)lysine + NAD+ <=> Enzyme N6-(lipoyl)lysine + NADH + H+ (R07618, EC 1.8.1.4). Catalysed by dihydrolipoyl dehydrogenase: lpdA (TUM20985_50790).
- Alternative to steps 1-2: 2-Oxoglutarate <=> Succinyl-CoA. 2 Reduced ferredoxin + Succinyl-CoA + CO2 + 2 H+ <=> 2 Oxidized ferredoxin + 2-Oxoglutarate + CoA (R01197, EC 1.2.7.11, 1.2.7.3). Catalysed by 2-oxoglutarate/2-oxoacid ferredoxin oxidoreductase subunit beta: korB (TUM20985_18810).
4) Succinyl-CoA <=> Succinate. ATP + Succinate + CoA <=> ADP + Orthophosphate + Succinyl-CoA (R00405, EC 6.2.1.5). Catalysed by succinyl-CoA synthetase alpha subunit: sucD (TUM20985_10060); succinyl-CoA synthetase beta subunit: sucC (TUM20985_10050).
5) Succinate <=> Fumarate. Quinone + Succinate <=> Hydroquinone + Fumarate (R02164, EC 1.3.5.1). Catalysed by succinate dehydrogenase flavoprotein subunit: sdhA_1 (TUM20985_45260), sdhA_2 (TUM20985_53590); succinate dehydrogenase iron-sulfur subunit: TUM20985_53600; succinate dehydrogenase cytochrome b subunit: sdhC (TUM20985_45240); succinate dehydrogenase membrane anchor subunit: sdhD (TUM20985_45250).
6) Fumarate <=> (S)-Malate. (S)-Malate <=> Fumarate + H2O (R01082, EC 4.2.1.2). Catalysed by fumarate hydratase, class II: fumC (TUM20985_12440).
7) (S)-Malate <=> Oxaloacetate. (S)-Malate + NAD+ <=> Oxaloacetate + NADH + H+ (R00342, EC 1.1.1.37). Catalysed by malate dehydrogenase: mdh (TUM20985_44390). Alternatively: (S)-Malate + Quinone <=> Oxaloacetate + Hydroquinone (R00361, EC 1.1.5.4). Catalysed by malate dehydrogenase (quinone): mqo (TUM20985_35960).

## C5 isoprenoid biosynthesis, non-mevalonate pathway (module M00096, complete in this genome)
1) D-Glyceraldehyde 3-phosphate + Pyruvate <=> 1-Deoxy-D-xylulose 5-phosphate. Pyruvate + D-Glyceraldehyde 3-phosphate <=> 1-Deoxy-D-xylulose 5-phosphate + CO2 (R05636, EC 2.2.1.7). Catalysed by 1-deoxy-D-xylulose-5-phosphate synthase: dxs (TUM20985_34480).
2) 1-Deoxy-D-xylulose 5-phosphate <=> 2-C-Methyl-D-erythritol 4-phosphate. 2-C-Methyl-D-erythritol 4-phosphate + NADP+ <=> 1-Deoxy-D-xylulose 5-phosphate + NADPH + H+ (R05688, EC 1.1.1.267). Catalysed by 1-deoxy-D-xylulose-5-phosphate reductoisomerase: dxr (TUM20985_36240).
3) 2-C-Methyl-D-erythritol 4-phosphate <=> 4-(Cytidine 5'-diphospho)-2-C-methyl-D-erythritol. Reaction R05633.
4) 4-(Cytidine 5'-diphospho)-2-C-methyl-D-erythritol <=> 2-Phospho-4-(cytidine 5'-diphospho)-2-C-methyl-D-erythritol. 4-(Cytidine 5'-diphospho)-2-C-methyl-D-erythritol + ATP <=> 2-Phospho-4-(cytidine 5'-diphospho)-2-C-methyl-D-erythritol + ADP (R05634, EC 2.7.1.148). Catalysed by 4-diphosphocytidyl-2-C-methyl-D-erythritol kinase: ispE (TUM20985_11210).
5) 2-Phospho-4-(cytidine 5'-diphospho)-2-C-methyl-D-erythritol <=> 2-C-Methyl-D-erythritol 2,4-cyclodiphosphate. Reaction R05637.
6) 2-C-Methyl-D-erythritol 2,4-cyclodiphosphate <=> 1-Hydroxy-2-methyl-2-butenyl 4-diphosphate. 2-C-Methyl-D-erythritol 2,4-cyclodiphosphate + 2 Reduced ferredoxin <=> 1-Hydroxy-2-methyl-2-butenyl 4-diphosphate + H2O + 2 Oxidized ferredoxin (R08689, EC 1.17.7.1). Catalysed by (E)-4-hydroxy-3-methylbut-2-enyl-diphosphate synthase: ispG (TUM20985_36220). Alternatively: 1-Hydroxy-2-methyl-2-butenyl 4-diphosphate + H2O + Oxidized flavodoxin <=> 2-C-Methyl-D-erythritol 2,4-cyclodiphosphate + Reduced flavodoxin (R10859, EC 1.17.7.3). Catalysed by (E)-4-hydroxy-3-methylbut-2-enyl-diphosphate synthase: ispG.
7) 1-Hydroxy-2-methyl-2-butenyl 4-diphosphate <=> Isopentenyl diphosphate. 1-Hydroxy-2-methyl-2-butenyl 4-diphosphate + 2 Reduced ferredoxin + 2 H+ <=> Isopentenyl diphosphate + 2 Oxidized ferredoxin + H2O (R05884, EC 1.17.7.4). Catalysed by 4-hydroxy-3-methylbut-2-en-1-yl diphosphate reductase: ispH (TUM20985_12570).
8) Isopentenyl diphosphate <=> Dimethylallyl diphosphate (R01123, EC 5.3.3.2). Catalysed by isopentenyl-diphosphate Delta-isomerase: idi (TUM20985_17730).

## Shikimate pathway, phosphoenolpyruvate + erythrose-4P => chorismate (module M00022, complete in this genome)
1) Phosphoenolpyruvate + D-Erythrose 4-phosphate <=> 2-Dehydro-3-deoxy-D-arabino-heptonate 7-phosphate. Phosphoenolpyruvate + D-Erythrose 4-phosphate + H2O <=> 2-Dehydro-3-deoxy-D-arabino-heptonate 7-phosphate + Orthophosphate (R01826, EC 2.5.1.54). Catalysed by 3-deoxy-7-phosphoheptulonate synthase: aroG (TUM20985_22290).
2) 2-Dehydro-3-deoxy-D-arabino-heptonate 7-phosphate <=> 3-Dehydroquinate. 2-Dehydro-3-deoxy-D-arabino-heptonate 7-phosphate <=> 3-Dehydroquinate + Orthophosphate (R03083, EC 4.2.3.4). Catalysed by 3-dehydroquinate synthase: aroB (TUM20985_32340).
3) 3-Dehydroquinate <=> 3-Dehydroshikimate. 3-Dehydroquinate <=> 3-Dehydroshikimate + H2O (R03084, EC 4.2.1.10). Catalysed by 3-dehydroquinate dehydratase II: aroQ (TUM20985_32330).
4) 3-Dehydroshikimate <=> Shikimate. Reaction R02413.
5) Shikimate <=> Shikimate 3-phosphate. ATP + Shikimate <=> ADP + Shikimate 3-phosphate (R02412, EC 2.7.1.71). Catalysed by shikimate kinase: aroK_2 (TUM20985_32350).
6) Shikimate 3-phosphate <=> 5-O-(1-Carboxyvinyl)-3-phosphoshikimate. Phosphoenolpyruvate + Shikimate 3-phosphate <=> Orthophosphate + 5-O-(1-Carboxyvinyl)-3-phosphoshikimate (R03460, EC 2.5.1.19). Catalysed by 3-phosphoshikimate 1-carboxyvinyltransferase: aroA (TUM20985_43620).
7) 5-O-(1-Carboxyvinyl)-3-phosphoshikimate <=> Chorismate. 5-O-(1-Carboxyvinyl)-3-phosphoshikimate <=> Chorismate + Orthophosphate (R01714, EC 4.2.3.5). Catalysed by chorismate synthase: aroC (TUM20985_32360).

## Citrate cycle, first carbon oxidation, oxaloacetate => 2-oxoglutarate (module M00010, complete in this genome)
1) Oxaloacetate + Acetyl-CoA <=> Citrate. Reaction R00351.
2) Citrate <=> Isocitrate. Citrate <=> cis-Aconitate + H2O (R01325, EC 4.2.1.3). Catalysed by aconitate hydratase A / 2-methylisocitrate dehydratase: acnA (TUM20985_31370). Then: Isocitrate <=> cis-Aconitate + H2O (R01900, EC 4.2.1.3). Catalysed by aconitate hydratase A / 2-methylisocitrate dehydratase: acnA. Alternatively: Citrate <=> Isocitrate (R01324, EC 4.2.1.3). Catalysed by aconitate hydratase A / 2-methylisocitrate dehydratase: acnA.
3) Isocitrate <=> 2-Oxoglutarate. Isocitrate + NADP+ <=> Oxalosuccinate + NADPH + H+ (R01899, EC 1.1.1.42). Catalysed by isocitrate dehydrogenase: icd (TUM20985_45460). Then: Oxalosuccinate <=> 2-Oxoglutarate + CO2 (R00268, EC 1.1.1.42). Catalysed by isocitrate dehydrogenase: icd. Alternatively: Isocitrate + NADP+ <=> 2-Oxoglutarate + CO2 + NADPH + H+ (R00267, EC 1.1.1.42). Catalysed by isocitrate dehydrogenase: icd.

## Pyrimidine deoxyribonucleotide biosynthesis, UDP => dTTP (module M00938, complete in this genome)
1) UDP <=> dUDP. dUDP + Thioredoxin disulfide + H2O <=> Thioredoxin + UDP (R02018, EC 1.17.4.1). Catalysed by ribonucleoside-diphosphate reductase alpha chain: nrdE (TUM20985_38340).
2) dUDP <=> dUTP. ATP + dUDP <=> ADP + dUTP (R02331, EC 2.7.4.6). Catalysed by nucleoside-diphosphate kinase: ndk (TUM20985_18950).
3) dUTP <=> dUMP. dUTP + H2O <=> dUMP + Diphosphate (R02100, EC 3.6.1.23). Catalysed by dUTP diphosphatase: dut (TUM20985_34620).
4) dUMP <=> dTMP. dUMP + 5,10-Methylenetetrahydrofolate <=> Dihydrofolate + dTMP (R02101, EC 2.1.1.45). Catalysed by thymidylate synthase: thyA (TUM20985_35270).
5) dTMP <=> dTDP. ATP + dTMP <=> ADP + dTDP (R02094, EC 2.7.4.9). Catalysed by dTMP kinase: tmk (TUM20985_43800).
